Gut microbiome atlas model msp_0324: Nicotinate and nicotinamide metabolism
Organism: Alistipes sp. cv1 (metagenomic species pangenome msp_0324)
18 reactions.
The model file names no subsystems; reactions are grouped by the subsystem or pathway that their identifiers have in BiGG, VMH, KEGG or MetaCyc, so a group may be only a fragment of its pathway.

1. NAD+ phosphohydrolase (rxn00076), EC 3.6.1.22, 3.6.1.9
   H2O + NAD → AMP + Nicotinamide ribonucleotide  (cytosol)

2. ATP:nicotinamide-nucleotide adenylyltransferase (rxn00105), EC 2.7.7.1, 2.7.7.18
   ATP + Nicotinamide ribonucleotide ⇌ NAD + PPi  (cytosol)

3. Nicotinamide-D-ribonucleotide amidohydrolase (rxn01669), EC 3.5.1.42
   H2O + Nicotinamide ribonucleotide → NH3 + Nicotinate ribonucleotide  (cytosol)

4. ATP:nicotinamide-nucleotide adenylyltransferase (rxn02155), EC 2.7.7.1, 2.7.7.18
   ATP + Nicotinate ribonucleotide ⇌ PPi + Deamido-NAD  (cytosol)

5. Deamido-NAD+:L-glutamine amido-ligase (AMP-forming) (rxn00190), EC 6.3.5.1
   H2O + ATP + L-Glutamine + Deamido-NAD → NAD + PPi + AMP + L-Glutamate  (cytosol)

6. Deamino-NAD+ nucleotidohydrolase (rxn02154), EC 3.6.1.9, 3.6.1.22
   H2O + Deamido-NAD → AMP + Nicotinate ribonucleotide  (cytosol)

7. Nicotinate D-ribonucleotide phosphohydrolase (rxn02400), EC 3.1.3.5
   H2O + Nicotinate ribonucleotide → Phosphate + H+ + Nicotinate D-ribonucleoside  (cytosol)

8. Nicotinate D-ribonucleoside:orthophosphate ribosyltransferase (rxn01647), EC 2.4.2.1
   Phosphate + Nicotinate D-ribonucleoside ⇌ Niacin + Ribose 1-phosphate  (cytosol)

9. N-Ribosylnicotinamide:orthophosphate ribosyltransferase (rxn01646), EC 2.4.2.1
   Phosphate + N-Ribosylnicotinamide ⇌ Nicotinamide + Ribose 1-phosphate  (cytosol)

10. Nicotinate-nucleotide:pyrophosphate phosphoribosyltransferase (rxn02402), EC 2.4.2.19
   CO2 + PPi + Nicotinate ribonucleotide ⇌ 2 H+ + PRPP + Quinolinate  (cytosol)

11. Nicotinamide ribonucleotide phosphohydrolase (rxn01670), EC 3.1.3.5
   H2O + Nicotinamide ribonucleotide → Phosphate + H+ + N-Ribosylnicotinamide  (cytosol)

12. N-Ribosylnicotinamide ribohydrolase (rxn00942), EC 3.2.2.1
   H2O + N-Ribosylnicotinamide → H+ + D-Ribose + Nicotinamide  (cytosol)

13. ATP:NAD+ 2'-phosphotransferase (rxn00077), EC 2.7.1.23
   ATP + NAD → NADP + ADP  (cytosol)

14. L-aspartate oxidase (rxn00338), EC 1.4.3.16
   O2 + L-Aspartate → H2O2 + H+ + Iminoaspartate  (cytosol)

15. quinolinate synthase (rxn02988), EC 2.5.1.72
   Glycerone-phosphate + Iminoaspartate → 2 H2O + Phosphate + H+ + Quinolinate  (cytosol)

16. Pyrazinamidase (rxn02523), EC 3.5.1.-
   H2O + Maleamate → NH3 + Maleate  (cytosol)

17. L-aspartate:NADP+ oxidoreductase (deaminating) (rxn05117), EC 1.4.1.21
   NADP + L-Aspartate → NADPH + 2 H+ + Iminoaspartate  (cytosol)

18. L-aspartate:NAD+ oxidoreductase (deaminating) (rxn05119), EC 1.4.1.21
   NAD + L-Aspartate → NADH + 2 H+ + Iminoaspartate  (cytosol)